Cardiolipin Biosynthesis CL(i-14:0/i-17:0/i-22:0/23:0) (PW477587)

Organism: Homo sapiens
Category: Metabolic

Description:
Cardiolipin (CL) is an important component of the inner mitochondrial membrane where it constitutes about 20% of the total lipid composition. It is essential for the optimal function of numerous enzymes that are involved in mitochondrial energy metabolism (Wikipedia). Cardiolipin biosynthesis occurs mainly in the mitochondria, but there also exists an alternative synthesis route for CDP-diacylglycerol that takes place in the endoplasmic reticulum. This second route may supplement this pathway. All membrane-localized enzymes are coloured dark green in the image. First, dihydroxyacetone phosphate (or glycerone phosphate) from glycolysis is used by the cytosolic enzyme glycerol-3-phosphate dehydrogenase [NAD(+)] to synthesize sn-glycerol 3-phosphate. Second, the mitochondrial outer membrane enzyme glycerol-3-phosphate acyltransferase esterifies an acyl-group to the sn-1 position of sn-glycerol 3-phosphate to form 1-acyl-sn-glycerol 3-phosphate (lysophosphatidic acid or LPA). Third, the enzyme 1-acyl-sn-glycerol-3-phosphate acyltransferase converts LPA into phosphatidic acid (PA or 1,2-diacyl-sn-glycerol 3-phosphate) by esterifying an acyl-group to the sn-2 position of the glycerol backbone. PA is then transferred to the inner mitochondrial membrane to continue cardiolipin synthesis. Fourth, magnesium-dependent phosphatidate cytidylyltransferase catalyzes the conversion of PA into CDP-diacylglycerol. Fifth, CDP-diacylglycerol--glycerol-3-phosphate 3-phosphatidyltransferase synthesizes phosphatidylglycerophosphate (PGP). Sixth, phosphatidylglycerophosphatase and protein-tyrosine phosphatase dephosphorylates PGP to form phosphatidylglycerol (PG). Last, cardiolipin synthase catalyzes the synthesis of cardiolipin by transferring a phosphatidyl group from a second CDP-diacylglycerol to PG. It requires a divalent metal cation cofactor.

Reactions among these elements:
1. Dihydroxyacetone phosphate + NADH => Glycerol 3-phosphate + NAD; enzyme: Glycerol-3-phosphate dehydrogenase [NAD(+)], cytoplasmic (GPD1)
2. Isotetradecanoyl-CoA + Glycerol 3-phosphate => Coenzyme A + LysoPA(i-14:0/0:0); enzyme: Glycerol-3-phosphate acyltransferase (GPAM)
3. LysoPA(i-14:0/0:0) + Isoheptadecanoyl-CoA => PA(i-14:0/i-17:0) + Coenzyme A; enzyme: 1-Acyl-sn-glycerol-3-phosphate acyltransferase epsilon (AGPAT5)
4. Cytidine triphosphate + PA(i-14:0/i-17:0) => Pyrophosphate + CDP-DG(i-14:0/i-17:0); enzyme: Phosphatidate cytidylyltransferase 2 (CDS2)
5. CDP-DG(i-14:0/i-17:0) + Glycerol 3-phosphate => PGP(i-14:0/i-17:0) + Cytidine monophosphate; enzyme: CDP-diacylglycerol--glycerol-3-phosphate 3-phosphatidyltransferase, mitochondrial (PGS1)

Proteins:
Glycerol-3-phosphate dehydrogenase [NAD(+)], cytoplasmic (GPD1, P21695); 1-Acyl-sn-glycerol-3-phosphate acyltransferase epsilon (AGPAT5, Q9NUQ2); Phosphatidate cytidylyltransferase 2 (CDS2, O95674); CDP-diacylglycerol--glycerol-3-phosphate 3-phosphatidyltransferase, mitochondrial (PGS1, Q32NB8); Phosphatidylglycerophosphatase and protein-tyrosine phosphatase 1 (PTPMT1, Q8WUK0); Cardiolipin synthase (CRLS1, Q9UJA2); Glycerol-3-phosphate acyltransferase

Genes in the diagram:
GPAM

Metabolites:
CDP-DG(i-14:0/i-17:0); Coenzyme A; Cytidine monophosphate; Cytidine triphosphate; Dihydroxyacetone phosphate; Glycerol 3-phosphate; Hydrogen Ion; Isoheptadecanoyl-CoA; Isotetradecanoyl-CoA; LysoPA(i-14:0/0:0); NAD; NADH; PA(i-14:0/i-17:0); PG(16:0/16:0); PGP(i-14:0/i-17:0); Phosphate; Pyrophosphate; Water

References:
PMID 16678169, PMID 21173190, PMID 22409430, PMID 16460752